Transport, Peroxisomal in Homo sapiens
Subsystem of HCT_15_Zielinski_2017_core (PhysiCelldFBA/dfba_sbml_models), a genome-scale metabolic model of Homo sapiens. It holds 12 reactions.
The model file names no subsystems; reactions are grouped by the subsystem or pathway that their identifiers have in BiGG, VMH, KEGG or MetaCyc, so a group may be only a fragment of its pathway.

1. ADP transporter, peroxisomal (ADPtx)
   ADP [cytosol] <=> ADP [peroxisome]

2. ATP transporter, peroxisomal (ATPtx)
   ATP [cytosol] <=> ATP [peroxisome]

3. CO2 peroxisomal transport (CO2tp)
   CO2 [cytosol] <=> CO2 [peroxisome]

4. coenzyme A transport, peroxisomal (COAtp)
   CoA [cytosol] <=> CoA [peroxisome]

5. lipid, flip-flop intracellular transport (FRDPtr)
   Farnesyl diphosphate [peroxisome] <=> Farnesyl diphosphate [endoplasmic reticulum]

6. H2O transport, peroxisomal (H2Otp)
   H2O [cytosol] <=> H2O [peroxisome]

7. Hydroxymethylglutaryl-CoA reversible peroxisomal transport (HMGCOAtx)
   Hydroxymethylglutaryl-CoA [cytosol] <=> Hydroxymethylglutaryl-CoA [peroxisome]

8. H transporter, peroxisome (Htx)
   H+ [cytosol] <=> H+ [peroxisome]

9. NADPH transporter, peroxisome (NADPHtxu)
   NADPH [cytosol] => NADPH [peroxisome]

10. NADP transporter, peroxisome (NADPtxu)
   NADP+ [peroxisome] => NADP+ [cytosol]

11. O2  transport, peroxisomal (O2tp)
   O2 [cytosol] <=> O2 [peroxisome]

12. Diphosphate transporter, peroxisome (PPItx)
   Diphosphate [cytosol] <=> Diphosphate [peroxisome]